A KEGG organism pathway
Organism: Streptomyces peucetius subsp. caesius (Prokaryotes > Bacteria > Actinomycetota > Streptomyces) (part 3 of 8)
Derived from the reference map by orthology, which does not show that the pathway is active here.

Reaction sequence 30
Step 2: Adenylyl sulfate <=> 3'-Phosphoadenylyl sulfate. ATP + Adenylyl sulfate <=> ADP + 3'-Phosphoadenylyl sulfate (R00509, EC 2.7.1.25). Catalysed by adenylylsulfate kinase: cysC (CGZ69_29365).
Step 3: 3'-Phosphoadenylyl sulfate <=> Sulfite. Thioredoxin + 3'-Phosphoadenylyl sulfate <=> Thioredoxin disulfide + Sulfite + Adenosine 3',5'-bisphosphate (R02021, EC 1.8.4.8). Catalysed by phosphoadenosine phosphosulfate reductase: CGZ69_29370.
Step 4: Sulfite <=> Hydrogen sulfide. Hydrogen sulfide + 6 Oxidized ferredoxin + 3 H2O <=> Sulfite + 6 Reduced ferredoxin + 6 H+ (R00859, EC 1.8.7.1). Catalysed by sulfite reductase (ferredoxin): CGZ69_29380.

Reaction sequence 31
Step 1: Choline <=> Betaine aldehyde. Choline + Oxygen <=> Betaine aldehyde + Hydrogen peroxide (R01022, EC 1.1.3.17). Catalysed by choline oxidase: CGZ69_03610.
Step 2: Betaine aldehyde <=> Betaine. Betaine aldehyde + NAD+ + H2O <=> Betaine + NADH + 2 H+ (R02565, EC 1.2.1.8). Catalysed by betaine-aldehyde dehydrogenase: CGZ69_03620, CGZ69_21680, CGZ69_26335, CGZ69_26370. Alternatively: Betaine aldehyde + NADP+ + H2O <=> Betaine + NADPH + 2 H+ (R02566, EC 1.2.1.8). Catalysed by betaine-aldehyde dehydrogenase: CGZ69_03620, CGZ69_21680, CGZ69_26335, CGZ69_26370. Alternatively: Betaine aldehyde + Oxygen + H2O <=> Betaine + Hydrogen peroxide (R08211, EC 1.1.3.17). Catalysed by choline oxidase: CGZ69_03610.

Reaction sequence 32
Step 1: Glycine + Lipoylprotein <=> [Protein]-S8-aminomethyldihydrolipoyllysine + CO2 (R03425, EC 1.4.4.2). Catalysed by glycine cleavage system P protein (glycine dehydrogenase): gcvP (CGZ69_05330).
Step 2: [Protein]-S8-aminomethyldihydrolipoyllysine + Tetrahydrofolate <=> Dihydrolipoylprotein + 5,10-Methylenetetrahydrofolate + Ammonia (R04125, EC 2.1.2.10). Catalysed by glycine cleavage system T protein (aminomethyltransferase): gcvT (CGZ69_25350).
Step 3: Dihydrolipoylprotein <=> Lipoylprotein. Dihydrolipoylprotein + NAD+ <=> Lipoylprotein + NADH + H+ (R03815, EC 1.8.1.4). Catalysed by dihydrolipoyl dehydrogenase: lpdA.
Step 4: From the substrate of step 2: Glycine + Tetrahydrofolate <=> Ammonia + 5,10-Methylenetetrahydrofolate. Glycine + Tetrahydrofolate + NAD+ <=> 5,10-Methylenetetrahydrofolate + Ammonia + CO2 + NADH + H+ (R01221, EC 1.4.1.27). Catalysed by glycine cleavage system P protein (glycine dehydrogenase): gcvP; dihydrolipoyl dehydrogenase: lpdA; glycine cleavage system T protein (aminomethyltransferase): gcvT; glycine cleavage system H protein: gcvH (CGZ69_25345).

Reaction sequence 33
Step 1: D-Galactose <=> alpha-D-Galactose (R10619, EC 5.1.3.3). Catalysed by aldose 1-epimerase: CGZ69_19095.
Step 2: alpha-D-Galactose <=> alpha-D-Galactose 1-phosphate. ATP + alpha-D-Galactose <=> ADP + alpha-D-Galactose 1-phosphate (R01092, EC 2.7.1.6). Catalysed by galactokinase: galK (CGZ69_14465), CGZ69_31095.
Step 3: alpha-D-Galactose 1-phosphate + UDP-glucose <=> UDP-alpha-D-galactose + D-Glucose 1-phosphate. UDP-glucose + alpha-D-Galactose 1-phosphate <=> D-Glucose 1-phosphate + UDP-alpha-D-galactose (R00955, EC 2.7.7.12). Catalysed by UDPglucose--hexose-1-phosphate uridylyltransferase: galT (CGZ69_14475).
Step 4: UDP-alpha-D-galactose <=> UDP-glucose. UDP-glucose <=> UDP-alpha-D-galactose (R00291, EC 5.1.3.2). Catalysed by UDP-glucose 4-epimerase: galE (CGZ69_14470), CGZ69_25270, galE (CGZ69_31840), CGZ69_32175, galE (CGZ69_34405).

Reaction sequence 34
Step 1: 3-Methyl-2-oxobutanoic acid + Acetyl-CoA <=> alpha-Isopropylmalate. alpha-Isopropylmalate + CoA <=> Acetyl-CoA + 3-Methyl-2-oxobutanoic acid + H2O (R01213, EC 2.3.3.13). Catalysed by 2-isopropylmalate synthase: leuA (CGZ69_11430), CGZ69_25675.
Step 2: alpha-Isopropylmalate => (2R,3S)-3-Isopropylmalate. alpha-Isopropylmalate <=> 2-Isopropylmaleate + H2O (R03968, EC 4.2.1.33). Catalysed by 3-isopropylmalate/(R)-2-methylmalate dehydratase large subunit: leuC (CGZ69_25845); 3-isopropylmalate/(R)-2-methylmalate dehydratase small subunit: leuD (CGZ69_25850). Then: (2R,3S)-3-Isopropylmalate <=> 2-Isopropylmaleate + H2O (R04001, EC 4.2.1.33). Catalysed by 3-isopropylmalate/(R)-2-methylmalate dehydratase large subunit: leuC; 3-isopropylmalate/(R)-2-methylmalate dehydratase small subunit: leuD.
Step 3: (2R,3S)-3-Isopropylmalate <=> 4-Methyl-2-oxopentanoate. (2R,3S)-3-Isopropylmalate + NAD+ <=> (2S)-2-Isopropyl-3-oxosuccinate + NADH + H+ (R04426, EC 1.1.1.85). Catalysed by 3-isopropylmalate dehydrogenase: CGZ69_25640. Then: 4-Methyl-2-oxopentanoate + CO2 <=> (2S)-2-Isopropyl-3-oxosuccinate (R01652). Non-enzymatic.

Reaction sequence 35
Step 1: D-Glucose 1-phosphate <=> dTDP-glucose. dTTP + D-Glucose 1-phosphate <=> Diphosphate + dTDP-glucose (R02328, EC 2.7.7.24). Catalysed by glucose-1-phosphate thymidylyltransferase: CGZ69_11770, rfbA (CGZ69_22535), CGZ69_24450.
Step 2: dTDP-glucose <=> dTDP-4-oxo-6-deoxy-D-glucose. dTDP-glucose <=> dTDP-4-oxo-6-deoxy-D-glucose + H2O (R06513, EC 4.2.1.46). Catalysed by dTDP-glucose 4,6-dehydratase: rfbB (CGZ69_11765), CGZ69_28235, CGZ69_34395.
Step 3: dTDP-4-oxo-6-deoxy-D-glucose <=> dTDP-4-dehydro-beta-L-rhamnose (R06514, EC 5.1.3.13). Catalysed by dTDP-4-dehydrorhamnose 3,5-epimerase: rfbC (CGZ69_11750).
Step 4: dTDP-4-dehydro-beta-L-rhamnose <=> dTDP-L-rhamnose. dTDP-L-rhamnose + NADP+ <=> dTDP-4-dehydro-beta-L-rhamnose + NADPH + H+ (R02777, EC 1.1.1.133). Catalysed by dTDP-4-dehydrorhamnose reductase: rfbD (CGZ69_11760).

Reaction sequence 36
Step 1: Octanoyl-[acp] <=> [Lipoyl-carrier protein E2]-N6-octanoyl-L-lysine. Octanoyl-[acp] + Lipoyl-carrier protein E2 <=> [Lipoyl-carrier protein E2]-N6-octanoyl-L-lysine + Acyl-carrier protein (R12427, EC 2.3.1.181). Catalysed by lipoyl(octanoyl) transferase: CGZ69_09510.
Step 2: [Lipoyl-carrier protein E2]-N6-octanoyl-L-lysine <=> Enzyme N6-(dihydrolipoyl)lysine. [Lipoyl-carrier protein E2]-N6-octanoyl-L-lysine + [Fe-S] cluster scaffold protein carrying a [4Fe-4S]2+ cluster + 2 S-Adenosyl-L-methionine + 2 Reduced [2Fe-2S] ferredoxin + 8 H+ <=> Enzyme N6-(dihydrolipoyl)lysine + [Fe-S] cluster scaffold protein + 2 Hydrogen sulfide + 4 Fe2+ + 2 L-Methionine + 2 5'-Deoxyadenosine + 2 Oxidized [2Fe-2S] ferredoxin (R12423, EC 2.8.1.8). Catalysed by lipoyl synthase: lipA (CGZ69_09515).
Step 3: From the substrate of step 1: Octanoyl-[acp] <=> [Glycine cleavage system H]-N6-octanoyl-L-lysine. Octanoyl-[acp] + Glycine cleavage system H <=> [Glycine cleavage system H]-N6-octanoyl-L-lysine + Acyl-carrier protein (R12428, EC 2.3.1.181). Catalysed by lipoyl(octanoyl) transferase: CGZ69_09510.
Step 4: [Glycine cleavage system H]-N6-octanoyl-L-lysine <=> Dihydrolipoylprotein. [Glycine cleavage system H]-N6-octanoyl-L-lysine + [Fe-S] cluster scaffold protein carrying a [4Fe-4S]2+ cluster + 2 S-Adenosyl-L-methionine + 2 Reduced [2Fe-2S] ferredoxin + 8 H+ <=> Dihydrolipoylprotein + [Fe-S] cluster scaffold protein + 2 Hydrogen sulfide + 4 Fe2+ + 2 L-Methionine + 2 5'-Deoxyadenosine + 2 Oxidized [2Fe-2S] ferredoxin (R12424, EC 2.8.1.8). Catalysed by lipoyl synthase: lipA.

Reaction sequence 37
Step 1: L-Ornithine <=> L-Glutamate 5-semialdehyde. L-Ornithine + 2-Oxoglutarate <=> L-Glutamate 5-semialdehyde + L-Glutamate (R00667, EC 2.6.1.13). Catalysed by ornithine--oxo-acid transaminase: rocD (CGZ69_21725), rocD (CGZ69_30640), CGZ69_31915.
Step 2: L-Glutamate 5-semialdehyde <=> (S)-1-Pyrroline-5-carboxylate. L-Glutamate 5-semialdehyde <=> (S)-1-Pyrroline-5-carboxylate + H2O (R03314). Non-enzymatic.
Step 3: (S)-1-Pyrroline-5-carboxylate <=> L-Proline. L-Proline + NAD+ <=> (S)-1-Pyrroline-5-carboxylate + NADH + H+ (R01248, EC 1.5.1.2). Catalysed by pyrroline-5-carboxylate reductase: proC (CGZ69_20120). Alternatively: L-Proline + NADP+ <=> (S)-1-Pyrroline-5-carboxylate + NADPH + H+ (R01251, EC 1.5.1.2). Catalysed by pyrroline-5-carboxylate reductase: proC.
Step 4: L-Proline <=> (S)-1-Pyrroline-5-carboxylate. L-Proline + Quinone <=> (S)-1-Pyrroline-5-carboxylate + Hydroquinone (R01253, EC 1.5.5.2). Catalysed by proline dehydrogenase: CGZ69_25605.

Reaction sequence 38
Step 1: 3-Phospho-D-glycerate <=> 3-Phosphonooxypyruvate. 3-Phospho-D-glycerate + NAD+ <=> 3-Phosphonooxypyruvate + NADH + H+ (R01513, EC 1.1.1.95). Catalysed by D-3-phosphoglycerate dehydrogenase / 2-oxoglutarate reductase: CGZ69_10230, CGZ69_25590.
Step 2: 3-Phosphonooxypyruvate <=> O-Phospho-L-serine. O-Phospho-L-serine + 2-Oxoglutarate <=> 3-Phosphonooxypyruvate + L-Glutamate (R04173, EC 2.6.1.52). Catalysed by phosphoserine aminotransferase: CGZ69_15775.
Step 3: O-Phospho-L-serine <=> L-Serine. O-Phospho-L-serine + H2O <=> L-Serine + Orthophosphate (R00582, EC 3.1.3.3). Catalysed by phosphoserine phosphatase: serB (CGZ69_07725), CGZ69_17745.

Reaction sequence 39
Step 1: Dimethylallyl diphosphate + Isopentenyl diphosphate <=> Geranyl diphosphate. Dimethylallyl diphosphate + Isopentenyl diphosphate <=> Diphosphate + Geranyl diphosphate (R01658, EC 2.5.1.1). Catalysed by geranylgeranyl diphosphate synthase, type I: CGZ69_23755, CGZ69_31895.
Step 2: Geranyl diphosphate + Isopentenyl diphosphate <=> trans,trans-Farnesyl diphosphate. Geranyl diphosphate + Isopentenyl diphosphate <=> Diphosphate + trans,trans-Farnesyl diphosphate (R02003, EC 2.5.1.10). Catalysed by geranylgeranyl diphosphate synthase, type I: CGZ69_23755, CGZ69_31895.
Step 3: trans,trans-Farnesyl diphosphate + Isopentenyl diphosphate <=> Geranylgeranyl diphosphate. trans,trans-Farnesyl diphosphate + Isopentenyl diphosphate <=> Diphosphate + Geranylgeranyl diphosphate (R02061, EC 2.5.1.29). Catalysed by geranylgeranyl diphosphate synthase, type I: CGZ69_23755, CGZ69_31895.

Reaction sequence 40
Step 1: L-Glutamate <=> L-Glutamyl 5-phosphate. ATP + L-Glutamate <=> ADP + L-Glutamyl 5-phosphate (R00239, EC 2.7.2.11). Catalysed by glutamate 5-kinase: CGZ69_11735.
Step 2: L-Glutamyl 5-phosphate <=> L-Glutamate 5-semialdehyde. L-Glutamate 5-semialdehyde + Orthophosphate + NADP+ <=> L-Glutamyl 5-phosphate + NADPH + H+ (R03313, EC 1.2.1.41). Catalysed by glutamate-5-semialdehyde dehydrogenase: CGZ69_11725.
Step 3: L-Glutamate 5-semialdehyde <=> (S)-1-Pyrroline-5-carboxylate. L-Glutamate 5-semialdehyde <=> (S)-1-Pyrroline-5-carboxylate + H2O (R03314). Non-enzymatic.
Step 4: (S)-1-Pyrroline-5-carboxylate <=> L-Proline. Reaction R01251 (proC), as in step 3 of reaction sequence 37.

Reaction sequence 41
Step 1: Propanoyl-CoA <=> (S)-Methylmalonyl-CoA. ATP + Propanoyl-CoA + HCO3- <=> ADP + Orthophosphate + (S)-Methylmalonyl-CoA (R01859, EC 6.4.1.3). Catalysed by propionyl-CoA carboxylase beta subunit: CGZ69_34520; acetyl-CoA/propionyl-CoA/long-chain acyl-CoA carboxylase, biotin carboxylase, biotin carboxyl carrier protein: CGZ69_22195; propionyl-CoA/long-chain acyl-CoA carboxylase carboxyl transferase subunit: CGZ69_22230; acyl-CoA carboxylase epsilon subunit: CGZ69_22225.
Step 2: (S)-Methylmalonyl-CoA <=> (R)-Methylmalonyl-CoA. (R)-Methylmalonyl-CoA <=> (S)-Methylmalonyl-CoA (R02765, EC 5.1.99.1). Catalysed by methylmalonyl-CoA/ethylmalonyl-CoA epimerase: mce (CGZ69_24840).
Step 3: (R)-Methylmalonyl-CoA <=> Succinyl-CoA (R00833, EC 5.4.99.2). Catalysed by methylmalonyl-CoA mutase: CGZ69_02785, CGZ69_02790; methylmalonyl-CoA mutase, N-terminal domain: CGZ69_21990.

Reaction sequence 42
Step 1: Pyruvate + Thiamin diphosphate => 2-(alpha-Hydroxyethyl)thiamine diphosphate. Pyruvate + Thiamin diphosphate <=> 2-(alpha-Hydroxyethyl)thiamine diphosphate + CO2 (R00014, EC 1.2.4.1, 2.2.1.6). Catalysed by pyruvate dehydrogenase E1 component: aceE (CGZ69_09460), aceE (CGZ69_10875); acetolactate synthase I/II/III large subunit: CGZ69_12525; acetolactate synthase I/III small subunit: CGZ69_25580.
Step 2: 2-(alpha-Hydroxyethyl)thiamine diphosphate + Enzyme N6-(lipoyl)lysine <=> [Dihydrolipoyllysine-residue acetyltransferase] S-acetyldihydrolipoyllysine + Thiamin diphosphate (R03270, EC 1.2.4.1). Catalysed by pyruvate dehydrogenase E1 component: aceE.
Step 3: [Dihydrolipoyllysine-residue acetyltransferase] S-acetyldihydrolipoyllysine => Acetyl-CoA + Enzyme N6-(dihydrolipoyl)lysine. Acetyl-CoA + Enzyme N6-(dihydrolipoyl)lysine <=> CoA + [Dihydrolipoyllysine-residue acetyltransferase] S-acetyldihydrolipoyllysine (R02569, EC 2.3.1.12). Catalysed by pyruvate dehydrogenase E2 component (dihydrolipoyllysine-residue acetyltransferase): sucB (CGZ69_09450).
* Alternative to steps 1-3: Pyruvate <=> Acetyl-CoA. Pyruvate + CoA + NAD+ <=> Acetyl-CoA + CO2 + NADH + H+ (R00209, EC 1.2.1.104). Catalysed by pyruvate dehydrogenase E1 component: aceE; dihydrolipoyl dehydrogenase: lpdA; pyruvate dehydrogenase E2 component (dihydrolipoyllysine-residue acetyltransferase): sucB. Alternatively: 2 Reduced ferredoxin + Acetyl-CoA + CO2 + 2 H+ <=> 2 Oxidized ferredoxin + Pyruvate + CoA (R01196, EC 1.2.7.11). Catalysed by 2-oxoglutarate/2-oxoacid ferredoxin oxidoreductase subunit alpha: CGZ69_20755; 2-oxoglutarate/2-oxoacid ferredoxin oxidoreductase subunit beta: CGZ69_20750.
Step 4: Enzyme N6-(dihydrolipoyl)lysine <=> Enzyme N6-(lipoyl)lysine. Reaction R07618 (lpdA), as in step 6 of reaction sequence 3.

Reaction sequence 43
Step 1: Phosphatidate <=> CDP-diacylglycerol. CTP + Phosphatidate <=> Diphosphate + CDP-diacylglycerol (R01799, EC 2.7.7.41). Catalysed by phosphatidate cytidylyltransferase: CGZ69_26275.
Step 2: CDP-diacylglycerol <=> Phosphatidylserine. CDP-diacylglycerol + L-Serine <=> CMP + Phosphatidylserine (R01800, EC 2.7.8.8). Catalysed by CDP-diacylglycerol---serine O-phosphatidyltransferase: pssA (CGZ69_30550).
Step 3: Phosphatidylserine <=> Phosphatidylethanolamine. Phosphatidylserine <=> Phosphatidylethanolamine + CO2 (R02055, EC 4.1.1.65). Catalysed by phosphatidylserine decarboxylase: CGZ69_30555.

Reaction sequence 44
Step 1: Carbamoyl phosphate + L-Ornithine <=> L-Citrulline. Carbamoyl phosphate + L-Ornithine <=> Orthophosphate + L-Citrulline (R01398, EC 2.1.3.3). Catalysed by ornithine carbamoyltransferase: argF (CGZ69_28445).
Step 2: L-Citrulline + L-Aspartate <=> N-(L-Arginino)succinate. ATP + L-Citrulline + L-Aspartate <=> AMP + Diphosphate + N-(L-Arginino)succinate (R01954, EC 6.3.4.5). Catalysed by argininosuccinate synthase: CGZ69_06360, CGZ69_30880.
Step 3: N-(L-Arginino)succinate <=> L-Arginine + Fumarate. N-(L-Arginino)succinate <=> Fumarate + L-Arginine (R01086, EC 4.3.2.1). Catalysed by argininosuccinate lyase: argH (CGZ69_06355).

Reaction sequence 45
Step 1: D-Fructose 6-phosphate <=> D-Mannose 6-phosphate. D-Mannose 6-phosphate <=> D-Fructose 6-phosphate (R00772, EC 5.3.1.8). Catalysed by mannose-6-phosphate isomerase: manA (CGZ69_13630).
Step 2: D-Mannose 6-phosphate <=> D-Mannose 1-phosphate (R01818, EC 5.4.2.8). Catalysed by phosphomannomutase: CGZ69_13645, CGZ69_22165; mannose-1-phosphate guanylyltransferase / phosphomannomutase: CGZ69_05380.
Step 3: D-Mannose 1-phosphate <=> GDP-mannose. GTP + D-Mannose 1-phosphate <=> Diphosphate + GDP-mannose (R00885, EC 2.7.7.13). Catalysed by mannose-1-phosphate guanylyltransferase: CGZ69_13700, CGZ69_25275; mannose-1-phosphate guanylyltransferase / phosphomannomutase: CGZ69_05380.

Reaction sequence 46
Step 1: Acetyl-CoA <=> Acetyl phosphate. Acetyl-CoA + Orthophosphate <=> CoA + Acetyl phosphate (R00230, EC 2.3.1.8). Catalysed by phosphate acetyltransferase: CGZ69_24940.
Step 2: Acetyl phosphate <=> Acetate. ATP + Acetate <=> ADP + Acetyl phosphate (R00315, EC 2.7.2.1). Catalysed by acetate kinase: CGZ69_24935.

Reaction sequence 47 (genes listed for only part of it)
Step 1: Acetyl-CoA <=> Pyruvate. Reaction R01196 (CGZ69_20755, CGZ69_20750), as in the alternative to steps 1-3 of reaction sequence 42.
Step 2: Pyruvate <=> Phosphoenolpyruvate. ATP + Pyruvate + Orthophosphate <=> AMP + Phosphoenolpyruvate + Diphosphate (R00206, EC 2.7.9.1). Catalysed by pyruvate, orthophosphate dikinase: CGZ69_02640, CGZ69_11335.
Step 3: Phosphoenolpyruvate <=> Oxaloacetate. Orthophosphate + Oxaloacetate <=> H2O + Phosphoenolpyruvate + CO2 (R00345, EC 4.1.1.31). Catalysed by phosphoenolpyruvate carboxylase: CGZ69_14435.
* Alternative to steps 2-3: Pyruvate <=> Oxaloacetate. ATP + Pyruvate + HCO3- <=> ADP + Orthophosphate + Oxaloacetate (R00344, EC 6.4.1.1). Catalysed by pyruvate carboxylase: CGZ69_33685.
Step 4: Oxaloacetate <=> (S)-Malate. Reaction R00342 (CGZ69_21645), as in step 10 of reaction sequence 3.
Step 5: (S)-Malate <=> Fumarate. Reaction R01082 (CGZ69_22775, aspA), as in step 9 of reaction sequence 3.
Step 6: Fumarate <=> Succinate. Reaction R02164 (CGZ69_21815, CGZ69_23020, sdhA, CGZ69_21810, CGZ69_23015, CGZ69_32635, sdhC, CGZ69_32625, CGZ69_21820), as in step 8 of reaction sequence 3.
Step 7: Succinate <=> Succinyl-CoA. Reaction R00405 (CGZ69_21590, CGZ69_21585), as in step 7 of reaction sequence 3.
Step 8: Succinyl-CoA <=> 2-Oxoglutarate. Reaction R01197 (CGZ69_20755, CGZ69_20750), as in the alternative to steps 4-5 of reaction sequence 3.
Step 9: 2-Oxoglutarate <=> Isocitrate. Reaction R00267 (CGZ69_03565, CGZ69_21635), as in step 3 of reaction sequence 3.
Step 10: Isocitrate <=> cis-Aconitate. Reaction R01900 (acnA), as in step 2 of reaction sequence 3.
Step 11: cis-Aconitate <=> Citrate. Reaction R01325 (acnA), as in step 2 of reaction sequence 3.
Step 12: Citrate <=> (3S)-Citryl-CoA. Reaction R01322. No gene is listed for this step.
Step 13: (3S)-Citryl-CoA <=> Oxaloacetate + Acetyl-CoA. Reaction R00354. No gene is listed for this step.

Reaction sequence 48 (genes listed for only part of it)
Step 1: GTP <=> Formamidopyrimidine nucleoside triphosphate. GTP + H2O <=> Formamidopyrimidine nucleoside triphosphate (R00428, EC 3.5.4.16). Catalysed by GTP cyclohydrolase IA: CGZ69_01155, folE (CGZ69_19830), CGZ69_32265.
Step 2: Formamidopyrimidine nucleoside triphosphate <=> 2,5-Diaminopyrimidine nucleoside triphosphate. Formamidopyrimidine nucleoside triphosphate + H2O <=> 2,5-Diaminopyrimidine nucleoside triphosphate + Formate (R05046, EC 3.5.4.16). Catalysed by GTP cyclohydrolase IA: CGZ69_01155, folE, CGZ69_32265.
Step 3: 2,5-Diaminopyrimidine nucleoside triphosphate <=> 2,5-Diamino-6-(5'-triphosphoryl-3',4'-trihydroxy-2'-oxopentyl)-amino-4-oxopyrimidine (R05048, EC 3.5.4.16). Catalysed by GTP cyclohydrolase IA: CGZ69_01155, folE, CGZ69_32265.
Step 4: 2,5-Diamino-6-(5'-triphosphoryl-3',4'-trihydroxy-2'-oxopentyl)-amino-4-oxopyrimidine <=> 7,8-Dihydroneopterin 3'-triphosphate. 7,8-Dihydroneopterin 3'-triphosphate + H2O <=> 2,5-Diamino-6-(5'-triphosphoryl-3',4'-trihydroxy-2'-oxopentyl)-amino-4-oxopyrimidine (R04639, EC 3.5.4.16). Catalysed by GTP cyclohydrolase IA: CGZ69_01155, folE, CGZ69_32265.
Step 5: 7,8-Dihydroneopterin 3'-triphosphate <=> Dihydroneopterin phosphate. Reaction R04638. No gene is listed for this step.
Step 6: Dihydroneopterin phosphate <=> 7,8-Dihydroneopterin. Reaction R04621. No gene is listed for this step.
* Alternative to steps 5-6: 7,8-Dihydroneopterin 3'-triphosphate <=> 7,8-Dihydroneopterin. 7,8-Dihydroneopterin 3'-triphosphate + 3 H2O <=> 7,8-Dihydroneopterin + 3 Orthophosphate (R04620, EC 3.1.3.1). Catalysed by alkaline phosphatase D: CGZ69_04995, CGZ69_08895, CGZ69_09795, CGZ69_23825, CGZ69_32955.
Step 7: 7,8-Dihydroneopterin <=> 6-(Hydroxymethyl)-7,8-dihydropterin. 7,8-Dihydroneopterin <=> Glycolaldehyde + 6-(Hydroxymethyl)-7,8-dihydropterin (R03504, EC 4.1.2.25). Catalysed by 7,8-dihydroneopterin aldolase/epimerase/oxygenase: folB (CGZ69_19850).
Step 8: 6-(Hydroxymethyl)-7,8-dihydropterin <=> 6-Hydroxymethyl-7,8-dihydropterin diphosphate. ATP + 6-(Hydroxymethyl)-7,8-dihydropterin <=> AMP + 6-Hydroxymethyl-7,8-dihydropterin diphosphate (R03503, EC 2.7.6.3). Catalysed by 2-amino-4-hydroxy-6-hydroxymethyldihydropteridine diphosphokinase: folK (CGZ69_19845).
Step 9: From the product of step 7: 6-(Hydroxymethyl)-7,8-dihydropterin <=> Dihydropteroate. 6-(Hydroxymethyl)-7,8-dihydropterin + 4-Aminobenzoate <=> Dihydropteroate + H2O (R03066, EC 2.5.1.15). Catalysed by dihydropteroate synthase: folP (CGZ69_19860).
Step 10: From the product of step 8: 6-Hydroxymethyl-7,8-dihydropterin diphosphate <=> Dihydropteroate. 6-Hydroxymethyl-7,8-dihydropterin diphosphate + 4-Aminobenzoate <=> Diphosphate + Dihydropteroate (R03067, EC 2.5.1.15). Catalysed by dihydropteroate synthase: folP.
Step 11: Dihydropteroate <=> Dihydrofolate. ATP + Dihydropteroate + L-Glutamate <=> ADP + Orthophosphate + Dihydrofolate (R02237, EC 6.3.2.12, 6.3.2.17). Catalysed by dihydrofolate synthase / folylpolyglutamate synthase: CGZ69_11940.
Step 12: Dihydrofolate <=> Tetrahydrofolate. Reaction R00936 or R00939. No gene is listed for this step.

Reaction sequence 49 (genes listed for only part of it)
Step 1: alpha-D-Glucose <=> alpha-D-Glucose 6-phosphate. ATP + alpha-D-Glucose <=> ADP + alpha-D-Glucose 6-phosphate (R01786, EC 2.7.1.2). Catalysed by glucokinase: CGZ69_02075, CGZ69_04190, CGZ69_16240, CGZ69_30250. Alternatively: Polyphosphate + alpha-D-Glucose <=> Polyphosphate + alpha-D-Glucose 6-phosphate (R02189, EC 2.7.1.63). Catalysed by polyphosphate glucokinase: CGZ69_22820.
Step 2: alpha-D-Glucose 6-phosphate <=> D-Fructose 6-phosphate. Reaction R13199 (CGZ69_08320), as in step 9 of reaction sequence 4.
Step 3: D-Fructose 6-phosphate <=> D-Fructose 1,6-bisphosphate. ATP + D-Fructose 6-phosphate <=> ADP + D-Fructose 1,6-bisphosphate (R00756, EC 2.7.1.11). Catalysed by ATP-dependent phosphofructokinase / diphosphate-dependent phosphofructokinase: CGZ69_04695, CGZ69_09175, CGZ69_24945.
Step 4: D-Fructose 1,6-bisphosphate <=> Glycerone phosphate + D-Glyceraldehyde 3-phosphate (R01068, EC 4.1.2.13). Catalysed by fructose-bisphosphate aldolase, class II: CGZ69_19105, CGZ69_33040.
Step 5: Glycerone phosphate <=> D-Glyceraldehyde 3-phosphate. Reaction R01015. No gene is listed for this step.
Step 6: D-Glyceraldehyde 3-phosphate <=> 3-Phospho-D-glyceroyl phosphate. D-Glyceraldehyde 3-phosphate + Orthophosphate + NAD+ <=> 3-Phospho-D-glyceroyl phosphate + NADH + H+ (R01061, EC 1.2.1.12). Catalysed by glyceraldehyde 3-phosphate dehydrogenase (phosphorylating): gap (CGZ69_01205), gap (CGZ69_08345), gap (CGZ69_32060).
Step 7: 3-Phospho-D-glyceroyl phosphate <=> 3-Phospho-D-glycerate. ATP + 3-Phospho-D-glycerate <=> ADP + 3-Phospho-D-glyceroyl phosphate (R01512, EC 2.7.2.3). Catalysed by phosphoglycerate kinase: pgk (CGZ69_08340).
Step 8: 3-Phospho-D-glycerate <=> 2-Phospho-D-glycerate. 2-Phospho-D-glycerate <=> 3-Phospho-D-glycerate (R01518, EC 5.4.2.11). Catalysed by 2,3-bisphosphoglycerate-dependent phosphoglycerate mutase: CGZ69_16425.
Step 9: 2-Phospho-D-glycerate <=> Phosphoenolpyruvate. 2-Phospho-D-glycerate <=> Phosphoenolpyruvate + H2O (R00658, EC 4.2.1.11). Catalysed by enolase 1/2/3: CGZ69_14050.
Step 10: Phosphoenolpyruvate <=> Pyruvate. ATP + Pyruvate <=> ADP + Phosphoenolpyruvate (R00200, EC 2.7.1.40). Catalysed by pyruvate kinase: pyk (CGZ69_08605), pyk (CGZ69_24930).

Reaction sequence 50 (genes listed for only part of it)
Step 1: CO2 + D-Ribulose 1,5-bisphosphate <=> 3-Phospho-D-glycerate. Reaction R00024. No gene is listed for this step.
Step 2: 3-Phospho-D-glycerate <=> 3-Phospho-D-glyceroyl phosphate. Reaction R01512 (pgk), as in step 7 of reaction sequence 49.
Step 3: 3-Phospho-D-glyceroyl phosphate <=> D-Glyceraldehyde 3-phosphate. Reaction R01061 (gap), as in step 6 of reaction sequence 49.
Step 4: D-Glyceraldehyde 3-phosphate <=> Glycerone phosphate. Reaction R01015. No gene is listed for this step.
Step 5: D-Glyceraldehyde 3-phosphate + Glycerone phosphate <=> D-Fructose 1,6-bisphosphate. Reaction R01068 (CGZ69_19105, CGZ69_33040), as in step 4 of reaction sequence 49.
Step 6: D-Fructose 1,6-bisphosphate <=> D-Fructose 6-phosphate. D-Fructose 1,6-bisphosphate + H2O <=> D-Fructose 6-phosphate + Orthophosphate (R00762, EC 3.1.3.11). Catalysed by fructose-1,6-bisphosphatase II: glpX (CGZ69_22790).
Step 7: D-Fructose 6-phosphate + D-Glyceraldehyde 3-phosphate <=> D-Erythrose 4-phosphate + D-Xylulose 5-phosphate. Reaction R01067 (CGZ69_02770, CGZ69_08200, CGZ69_32050), as in step 8 of reaction sequence 4.
Step 8: D-Erythrose 4-phosphate + Glycerone phosphate <=> Sedoheptulose 1,7-bisphosphate. Sedoheptulose 1,7-bisphosphate <=> Glycerone phosphate + D-Erythrose 4-phosphate (R01829, EC 4.1.2.13). Catalysed by fructose-bisphosphate aldolase, class II: CGZ69_19105, CGZ69_33040.
Step 9: From the product of step 7: D-Erythrose 4-phosphate + D-Fructose 6-phosphate <=> Sedoheptulose 7-phosphate + D-Glyceraldehyde 3-phosphate. Reaction R08575 (tal, CGZ69_25250), as in step 7 of reaction sequence 4.
Step 10: From the product of step 8: Sedoheptulose 1,7-bisphosphate <=> Sedoheptulose 7-phosphate. Reaction R01845. No gene is listed for this step.
Step 11: Sedoheptulose 7-phosphate + D-Glyceraldehyde 3-phosphate <=> D-Ribose 5-phosphate + D-Xylulose 5-phosphate. Reaction R01641 (CGZ69_02770, CGZ69_08200, CGZ69_32050), as in step 6 of reaction sequence 4.
Step 12: D-Ribose 5-phosphate <=> D-Ribulose 5-phosphate. Reaction R01056 (CGZ69_12015), as in step 5 of reaction sequence 4.
Step 13: From the product of step 11: D-Xylulose 5-phosphate <=> D-Ribulose 5-phosphate. Reaction R01529 (rpe), as in step 4 of reaction sequence 4.
Step 14: D-Ribulose 5-phosphate <=> D-Ribulose 1,5-bisphosphate. Reaction R01523. No gene is listed for this step.

Reaction sequence 51 (genes listed for only part of it)
Step 1: Pyruvate <=> (S)-2-Acetolactate. (S)-2-Acetolactate + CO2 <=> 2 Pyruvate (R00226, EC 2.2.1.6). Catalysed by acetolactate synthase I/II/III large subunit: CGZ69_12525; acetolactate synthase I/III small subunit: CGZ69_25580.
Step 2: (S)-2-Acetolactate <=> 3-Hydroxy-3-methyl-2-oxobutanoic acid (R05071, EC 1.1.1.86). Catalysed by ketol-acid reductoisomerase: CGZ69_25585.
Step 3: 3-Hydroxy-3-methyl-2-oxobutanoic acid => (R)-2,3-Dihydroxy-3-methylbutanoate. (R)-2,3-Dihydroxy-3-methylbutanoate + NADP+ <=> 3-Hydroxy-3-methyl-2-oxobutanoic acid + NADPH + H+ (R04440, EC 1.1.1.86). Catalysed by ketol-acid reductoisomerase: CGZ69_25585.
* Alternative to steps 2-3: (S)-2-Acetolactate => (R)-2,3-Dihydroxy-3-methylbutanoate. (R)-2,3-Dihydroxy-3-methylbutanoate + NADP+ <=> (S)-2-Acetolactate + NADPH + H+ (R04439, EC 1.1.1.86). Catalysed by ketol-acid reductoisomerase: CGZ69_25585.
Step 4: (R)-2,3-Dihydroxy-3-methylbutanoate <=> 3-Methyl-2-oxobutanoic acid. Reaction R04441. No gene is listed for this step.
Step 5: 3-Methyl-2-oxobutanoic acid <=> L-Valine. L-Valine + 2-Oxoglutarate <=> 3-Methyl-2-oxobutanoic acid + L-Glutamate (R01214, EC 2.6.1.42). Catalysed by branched-chain amino acid aminotransferase: CGZ69_06195, CGZ69_14305, CGZ69_25245, CGZ69_25645.
Step 6: New starting compound: 2-Oxobutanoate <=> (S)-2-Aceto-2-hydroxybutanoate. Pyruvate + 2-Oxobutanoate <=> (S)-2-Aceto-2-hydroxybutanoate + CO2 (R08648, EC 2.2.1.6). Catalysed by acetolactate synthase I/II/III large subunit: CGZ69_12525; acetolactate synthase I/III small subunit: CGZ69_25580.
Step 7: (S)-2-Aceto-2-hydroxybutanoate <=> (R)-3-Hydroxy-3-methyl-2-oxopentanoate (R05069, EC 1.1.1.86). Catalysed by ketol-acid reductoisomerase: CGZ69_25585.
Step 8: (R)-3-Hydroxy-3-methyl-2-oxopentanoate => (R)-2,3-Dihydroxy-3-methylpentanoate. (R)-2,3-Dihydroxy-3-methylpentanoate + NADP+ <=> (R)-3-Hydroxy-3-methyl-2-oxopentanoate + NADPH + H+ (R05068, EC 1.1.1.86). Catalysed by ketol-acid reductoisomerase: CGZ69_25585.
Step 9: (R)-2,3-Dihydroxy-3-methylpentanoate <=> (S)-3-Methyl-2-oxopentanoic acid. Reaction R05070. No gene is listed for this step.
Step 10: (S)-3-Methyl-2-oxopentanoic acid <=> L-Isoleucine. L-Isoleucine + 2-Oxoglutarate <=> (S)-3-Methyl-2-oxopentanoic acid + L-Glutamate (R02199, EC 2.6.1.42). Catalysed by branched-chain amino acid aminotransferase: CGZ69_06195, CGZ69_14305, CGZ69_25245, CGZ69_25645.

Reaction sequence 52 (genes listed for only part of it)
Step 1: L-Leucine <=> 4-Methyl-2-oxopentanoate. L-Leucine + 2-Oxoglutarate <=> 4-Methyl-2-oxopentanoate + L-Glutamate (R01090, EC 2.6.1.42). Catalysed by branched-chain amino acid aminotransferase: CGZ69_06195, CGZ69_14305, CGZ69_25245, CGZ69_25645.
Step 2: 4-Methyl-2-oxopentanoate + Enzyme N6-(lipoyl)lysine => [Dihydrolipoyllysine-residue (2-methylpropanoyl)transferase] S-(3-methylbutanoyl)dihydrolipoyllysine. 4-Methyl-2-oxopentanoate + Thiamin diphosphate <=> 3-Methyl-1-hydroxybutyl-ThPP + CO2 (R07601, EC 1.2.4.4). Catalysed by 2-oxoisovalerate dehydrogenase E1 component subunit alpha: pdhA (CGZ69_18215), pdhA (CGZ69_18295); 2-oxoisovalerate dehydrogenase E1 component subunit beta: CGZ69_18220, CGZ69_18300. Then: 3-Methyl-1-hydroxybutyl-ThPP + Enzyme N6-(lipoyl)lysine <=> [Dihydrolipoyllysine-residue (2-methylpropanoyl)transferase] S-(3-methylbutanoyl)dihydrolipoyllysine + Thiamin diphosphate (R07602, EC 1.2.4.4). Catalysed by 2-oxoisovalerate dehydrogenase E1 component subunit alpha: pdhA; 2-oxoisovalerate dehydrogenase E1 component subunit beta: CGZ69_18220, CGZ69_18300.
Step 3: [Dihydrolipoyllysine-residue (2-methylpropanoyl)transferase] S-(3-methylbutanoyl)dihydrolipoyllysine <=> 3-Methylbutanoyl-CoA + Enzyme N6-(dihydrolipoyl)lysine. 3-Methylbutanoyl-CoA + Enzyme N6-(dihydrolipoyl)lysine <=> CoA + [Dihydrolipoyllysine-residue (2-methylpropanoyl)transferase] S-(3-methylbutanoyl)dihydrolipoyllysine (R04097, EC 2.3.1.168). Catalysed by 2-oxoisovalerate dehydrogenase E2 component (dihydrolipoyl transacylase): CGZ69_18225, CGZ69_18305.
Step 4: Enzyme N6-(dihydrolipoyl)lysine <=> Enzyme N6-(lipoyl)lysine. Reaction R07618 (lpdA), as in step 6 of reaction sequence 3.
Step 5: From the product of step 3: 3-Methylbutanoyl-CoA <=> 3-Methylcrotonyl-CoA. 3-Methylbutanoyl-CoA + FAD <=> 3-Methylcrotonyl-CoA + FADH2 (R04095, EC 1.3.8.7). Catalysed by acyl-CoA dehydrogenase: CGZ69_06990, CGZ69_33985.
Step 6: 3-Methylcrotonyl-CoA <=> 3-Methylglutaconyl-CoA. ATP + 3-Methylcrotonyl-CoA + HCO3- <=> ADP + Orthophosphate + 3-Methylglutaconyl-CoA (R04138, EC 6.4.1.4). Catalysed by 3-methylcrotonyl-CoA carboxylase alpha subunit: CGZ69_12605; 3-methylcrotonyl-CoA carboxylase beta subunit: CGZ69_12600.
Step 7: 3-Methylglutaconyl-CoA <=> (S)-3-Hydroxy-3-methylglutaryl-CoA. Reaction R02085. No gene is listed for this step.
Step 8: (S)-3-Hydroxy-3-methylglutaryl-CoA <=> Acetoacetate. (S)-3-Hydroxy-3-methylglutaryl-CoA <=> Acetyl-CoA + Acetoacetate (R01360, EC 4.1.3.4). Catalysed by hydroxymethylglutaryl-CoA lyase: CGZ69_12610.

Reaction sequence 53 (genes listed for only part of it)
Step 1: Oxaloacetate <=> Phosphoenolpyruvate. GTP + Oxaloacetate <=> GDP + Phosphoenolpyruvate + CO2 (R00431, EC 4.1.1.32). Catalysed by phosphoenolpyruvate carboxykinase (GTP): CGZ69_22460. Alternatively: ITP + Oxaloacetate <=> IDP + Phosphoenolpyruvate + CO2 (R00726, EC 4.1.1.32). Catalysed by phosphoenolpyruvate carboxykinase (GTP): CGZ69_22460.
Step 2: Phosphoenolpyruvate <=> 2-Phospho-D-glycerate. Reaction R00658 (CGZ69_14050), as in step 9 of reaction sequence 49.
Step 3: 2-Phospho-D-glycerate <=> 3-Phospho-D-glycerate. Reaction R01518 (CGZ69_16425), as in step 8 of reaction sequence 49.
Step 4: 3-Phospho-D-glycerate <=> 3-Phospho-D-glyceroyl phosphate. Reaction R01512 (pgk), as in step 7 of reaction sequence 49.
Step 5: 3-Phospho-D-glyceroyl phosphate <=> D-Glyceraldehyde 3-phosphate. Reaction R01061 (gap), as in step 6 of reaction sequence 49.
Step 6: D-Glyceraldehyde 3-phosphate <=> Glycerone phosphate. Reaction R01015. No gene is listed for this step.
Step 7: Glycerone phosphate + D-Glyceraldehyde 3-phosphate <=> D-Fructose 1,6-bisphosphate. Reaction R01068 (CGZ69_19105, CGZ69_33040), as in step 4 of reaction sequence 49.
Step 8: D-Fructose 1,6-bisphosphate <=> D-Fructose 6-phosphate. Reaction R00762 (glpX), as in step 6 of reaction sequence 50.

Reaction sequence 54 (genes listed for only part of it)
Step 1: Acetyl-CoA <=> Acetoacetyl-CoA. Reaction R00238 (CGZ69_02425, CGZ69_13965, CGZ69_24845, CGZ69_31290, CGZ69_31650, CGZ69_10470, CGZ69_28770, CGZ69_33775, CGZ69_33945), as in step 28 of reaction sequence 2.
Step 2: Acetoacetyl-CoA <=> (R)-3-Hydroxybutanoyl-CoA. (R)-3-Hydroxybutanoyl-CoA + NADP+ <=> Acetoacetyl-CoA + NADPH + H+ (R01977, EC 1.1.1.36). Catalysed by acetoacetyl-CoA reductase: CGZ69_15130.
Step 3: (R)-3-Hydroxybutanoyl-CoA <=> Crotonoyl-CoA. Reaction R03027. No gene is listed for this step.
Step 4: Crotonoyl-CoA <=> (2S)-Ethylmalonyl-CoA. (2S)-Ethylmalonyl-CoA + NADP+ <=> Crotonoyl-CoA + CO2 + NADPH + H+ (R09291, EC 1.3.1.85). Catalysed by crotonyl-CoA carboxylase/reductase: ccrA (CGZ69_08265), ccrA (CGZ69_28875).
Step 5: (2S)-Ethylmalonyl-CoA <=> (2R)-Ethylmalonyl-CoA (R09979, EC 5.1.99.1). Catalysed by methylmalonyl-CoA/ethylmalonyl-CoA epimerase: mce.
Step 6: (2R)-Ethylmalonyl-CoA <=> (2S)-Methylsuccinyl-CoA (R09292, EC 5.4.99.63). Catalysed by ethylmalonyl-CoA mutase: CGZ69_30575.
Step 7: (2S)-Methylsuccinyl-CoA <=> 2-Methylfumaryl-CoA. Reaction R09293. No gene is listed for this step.
Step 8: 2-Methylfumaryl-CoA <=> L-erythro-3-Methylmalyl-CoA. Reaction R05076. No gene is listed for this step.

The pathway described above: Metabolic pathways - Streptomyces peucetius subsp. caesius
KEGG pathway speu01100
